SRR9222419.asm1 (Gibbons-Lab/2021_microbiome_course_data): Glycerophospholipid metabolism
Organism: an organism or community that the file does not name
122 reactions and 29 genes.
The model file names no subsystems; reactions are grouped by the subsystem or pathway that their identifiers have in BiGG, VMH, KEGG or MetaCyc, so a group may be only a fragment of its pathway.

1. 2-acyl-glycerophospho-ethanolamine acyltransferase (n-C12:0) (2AGPEAT120)
   2-Acyl-sn-glycero-3-phosphoethanolamine (n-C12:0) + ATP + Dodecanoate (n-C12:0) -> AMP + Phosphatidylethanolamine (didodecanoyl, n-C12:0) + Diphosphate  (cytosol)
   Genes: k141_103_26 or k141_390_12 or k141_409_14
   MetaNetX MNXR94757

2. 2-acyl-glycerophospho-ethanolamine acyltransferase (n-C14:0) (2AGPEAT140)
   2-Acyl-sn-glycero-3-phosphoethanolamine (n-C14:0) + ATP + Tetradecanoate (n-C14:0) -> AMP + Phosphatidylethanolamine (ditetradecanoyl, n-C14:0) + Diphosphate  (cytosol)
   Genes: k141_103_26 or k141_390_12 or k141_409_14
   MetaNetX MNXR94758

3. 2-acyl-glycerophospho-ethanolamine acyltransferase (n-C16:0) (2AGPEAT160), EC 2.3.1.40
   2-Acyl-sn-glycero-3-phosphoethanolamine (n-C16:0) + ATP + Hexadecanoate (n-C16:0) -> AMP + Phosphatidylethanolamine (dihexadecanoyl, n-C16:0) + Diphosphate  (cytosol)
   Genes: k141_103_26 or k141_390_12 or k141_409_14
   MetaNetX MNXR94760

4. 2-acyl-glycerophospho-ethanolamine acyltransferase (n-C18:0) (2AGPEAT180), EC 2.3.1.40
   2-Acyl-sn-glycero-3-phosphoethanolamine (n-C18:0) + ATP + Octadecanoate (n-C18:0) -> AMP + Phosphatidylethanolamine (dioctadecanoyl, n-C18:0) + Diphosphate  (cytosol)
   Genes: k141_103_26 or k141_390_12 or k141_409_14
   MetaNetX MNXR94762

5. 2-acyl-glycerophospho-ethanolamine acyltransferase (n-C18:1) (2AGPEAT181)
   2-Acyl-sn-glycero-3-phosphoethanolamine (n-C18:1) + ATP + Octadecenoate (n-C18:1) -> AMP + Phosphatidylethanolamine (dioctadec-11-enoyl, n-C18:1) + Diphosphate  (cytosol)
   Genes: k141_103_26 or k141_390_12 or k141_409_14
   MetaNetX MNXR94763

6. 2-acyl-glycerophospho-glycerol acyltransferase (n-C12:0) (2AGPGAT120)
   2-Acyl-sn-glycero-3-phosphoglycerol (n-C12:0) + ATP + Dodecanoate (n-C12:0) -> AMP + Phosphatidylglycerol (didodecanoyl, n-C12:0) + Diphosphate  (cytosol)
   Genes: k141_103_26 or k141_390_12 or k141_409_14
   MetaNetX MNXR94771

7. Acyl-(acyl carrier protein):phosphate acyltransferase (C12:0) (ACPPAT120)
   Dodecanoyl-ACP (n-C12:0ACP) + H+ + Phosphate -> Acyl carrier protein + Dodecanoly-phosphate (n-C12:0)  (cytosol)
   Genes: k141_366_60 or (k141_366_60 and k141_46_52)
   MetaNetX MNXR95395

8. Acyl-phosphate:glycerol-3-phosphate acyltransferase (C12:0) (APG3PAT120)
   Dodecanoly-phosphate (n-C12:0) + Glycerol 3-phosphate -> 1-dodecanoyl-sn-glycerol 3-phosphate + H+ + Phosphate  (cytosol)
   Genes: k141_196_231
   MetaNetX MNXR95869

9. 1-tetradecanoyl-sn-glycerol 3-phosphate O-acyltransferase (n-C12:0) (AGPAT120), EC 2.3.1.51
   1-dodecanoyl-sn-glycerol 3-phosphate + Dodecanoyl-ACP (n-C12:0ACP) -> Acyl carrier protein + 1,2-didodecanoyl-sn-glycerol 3-phosphate  (cytosol)
   Genes: k141_366_127 or k141_77_8
   MetaNetX MNXR95558

10. CDP-diacylglycerol synthetase (n-C12:0) (DASYN120), EC 2.7.7.41
   CTP + H+ + 1,2-didodecanoyl-sn-glycerol 3-phosphate -> CDP-1,2-didodecanoylglycerol + Diphosphate  (cytosol)
   Genes: k141_393_58 or k141_87_20
   MetaNetX MNXR97154

11. Phosphatidylglycerol synthase (n-C12:0) (PGSA120), EC 2.7.8.5
   CDP-1,2-didodecanoylglycerol + Glycerol 3-phosphate -> CMP + H+ + Phosphatidylglycerophosphate (didodecanoyl, n-C12:0)  (cytosol)
   Genes: k141_196_212
   MetaNetX MNXR102589

12. Phosphatidylglycerol phosphate phosphatase (n-C14:0) (PGPP120), EC 3.1.3.27
   H2O + Phosphatidylglycerophosphate (didodecanoyl, n-C12:0) -> Phosphatidylglycerol (didodecanoyl, n-C12:0) + Phosphate  (cytosol)
   Genes: k141_232_97
   MetaNetX MNXR102560

13. Phosphatidylserine syntase (n-C12:0) (PSSA120), EC 2.7.8.8
   CDP-1,2-didodecanoylglycerol + L-Serine -> CMP + H+ + Phosphatidylserine (didodecanoyl, n-C12:0)  (cytosol)
   Genes: k141_393_23
   MetaNetX MNXR103266

14. Phosphatidylserine decarboxylase (n-C12:0) (PSD120), EC 4.1.1.65
   H+ + Phosphatidylserine (didodecanoyl, n-C12:0) -> CO2 + Phosphatidylethanolamine (didodecanoyl, n-C12:0)  (cytosol)
   Genes: k141_393_24
   MetaNetX MNXR103229

15. Phosphatidate phosphatase (n-C12:0) (PAPA120)
   H2O + 1,2-didodecanoyl-sn-glycerol 3-phosphate -> 1,2-Diacyl-sn-glycerol (didodecanoyl, n-C12:0) + Phosphate  (cytosol)
   Genes: k141_232_97
   MetaNetX MNXR102347

16. Diacylglycerol kinase (n-C12:0) (DAGK120)
   1,2-Diacyl-sn-glycerol (didodecanoyl, n-C12:0) + ATP -> ADP + H+ + 1,2-didodecanoyl-sn-glycerol 3-phosphate  (cytosol)
   Genes: k141_196_238
   MetaNetX MNXR97091

17. Acyl-(acyl carrier protein):phosphate acyltransferase (C14:1) (ACPPAT141)
   H+ + Phosphate + Cis-tetradec-7-enoyl-[acyl-carrier protein] (n-C14:1) -> Acyl carrier protein + Tetradecanoyl-phosphate (n-C14:1)  (cytosol)
   Genes: k141_366_60 or (k141_366_60 and k141_46_52)
   MetaNetX MNXR95397

18. Acyl-phosphate:glycerol-3-phosphate acyltransferase (C14:1) (APG3PAT141)
   Glycerol 3-phosphate + Tetradecanoyl-phosphate (n-C14:1) -> 1-tetradec-7-enoyl-sn-glycerol 3-phosphate + H+ + Phosphate  (cytosol)
   Genes: k141_196_231
   MetaNetX MNXR95871

19. 1-tetradec-7-enoyl-sn-glycerol 3-phosphate O-acyltransferase (n-C14:1) (AGPAT141), EC 2.3.1.51
   1-tetradec-7-enoyl-sn-glycerol 3-phosphate + Cis-tetradec-7-enoyl-[acyl-carrier protein] (n-C14:1) -> Acyl carrier protein + 1,2-ditetradec-7-enoyl-sn-glycerol 3-phosphate  (cytosol)
   Genes: k141_366_127 or k141_77_8
   MetaNetX MNXR95560

20. CDP-diacylglycerol synthetase (n-C14:1) (DASYN141), EC 2.7.7.41
   CTP + H+ + 1,2-ditetradec-7-enoyl-sn-glycerol 3-phosphate -> CDP-1,2-ditetradec-7-enoylglycerol + Diphosphate  (cytosol)
   Genes: k141_393_58 or k141_87_20
   MetaNetX MNXR97156

21. Phosphatidylglycerol synthase (n-C14:1) (PGSA141)
   CDP-1,2-ditetradec-7-enoylglycerol + Glycerol 3-phosphate -> CMP + H+ + Phosphatidylglycerophosphate (ditetradec-7-enoyl, n-C14:1)  (cytosol)
   Genes: k141_196_212
   MetaNetX MNXR102591

22. Phosphatidylglycerol phosphate phosphatase (n-C14:1) (PGPP141)
   H2O + Phosphatidylglycerophosphate (ditetradec-7-enoyl, n-C14:1) -> Phosphatidylglycerol (ditetradec-7-enoyl, n-C14:1) + Phosphate  (cytosol)
   Genes: k141_232_97
   MetaNetX MNXR102562

23. Phosphatidate phosphatase (n-C14:1) (PAPA141)
   H2O + 1,2-ditetradec-7-enoyl-sn-glycerol 3-phosphate -> 1,2-Diacyl-sn-glycerol (ditetradec-7-enoyl, n-C14:1) + Phosphate  (cytosol)
   Genes: k141_232_97
   MetaNetX MNXR102349

24. Diacylglycerol kinase (n-C14:1) (DAGK141)
   1,2-Diacyl-sn-glycerol (ditetradec-7-enoyl, n-C14:1) + ATP -> ADP + H+ + 1,2-ditetradec-7-enoyl-sn-glycerol 3-phosphate  (cytosol)
   Genes: k141_196_238
   MetaNetX MNXR97093

25. Acyl-(acyl carrier protein):phosphate acyltransferase (C16:1) (ACPPAT161)
   H+ + Cis-hexadec-9-enoyl-[acyl-carrier protein] (n-C16:1) + Phosphate -> Acyl carrier protein + Hexadecanoyl-phosphate (n-C16:1)  (cytosol)
   Genes: k141_366_60 or (k141_366_60 and k141_46_52)
   MetaNetX MNXR95399

26. Acyl-phosphate:glycerol-3-phosphate acyltransferase (C16:1) (APG3PAT161)
   Glycerol 3-phosphate + Hexadecanoyl-phosphate (n-C16:1) -> 1-hexadec-9-enoyl-sn-glycerol 3-phosphate + H+ + Phosphate  (cytosol)
   Genes: k141_196_231
   MetaNetX MNXR95873

27. 1-hexadec-7-enoyl-sn-glycerol 3-phosphate O-acyltransferase (n-C16:1) (AGPAT161), EC 2.3.1.51
   1-hexadec-9-enoyl-sn-glycerol 3-phosphate + Cis-hexadec-9-enoyl-[acyl-carrier protein] (n-C16:1) -> Acyl carrier protein + 1,2-dihexadec-9-enoyl-sn-glycerol 3-phosphate  (cytosol)
   Genes: k141_366_127 or k141_77_8
   MetaNetX MNXR95564

28. CDP-diacylglycerol synthetase (n-C16:1) (DASYN161), EC 2.7.7.41
   CTP + H+ + 1,2-dihexadec-9-enoyl-sn-glycerol 3-phosphate -> CDP-1,2-dihexadec-9-enoylglycerol + Diphosphate  (cytosol)
   Genes: k141_393_58 or k141_87_20
   MetaNetX MNXR97159

29. Phosphatidylglycerol synthase (n-C16:1) (PGSA161), EC 2.7.8.5
   CDP-1,2-dihexadec-9-enoylglycerol + Glycerol 3-phosphate -> CMP + H+ + Phosphatidylglycerophosphate (dihexadec-9-enoyl, n-C16:1)  (cytosol)
   Genes: k141_196_212
   MetaNetX MNXR102594

30. Phosphatidylglycerol phosphate phosphatase (n-C16:1) (PGPP161), EC 3.1.3.27
   H2O + Phosphatidylglycerophosphate (dihexadec-9-enoyl, n-C16:1) -> Phosphatidylglycerol (dihexadec-9-enoyl, n-C16:1) + Phosphate  (cytosol)
   Genes: k141_232_97
   MetaNetX MNXR102565

31. Phosphatidylserine syntase (n-C16:1) (PSSA161), EC 2.7.8.8
   CDP-1,2-dihexadec-9-enoylglycerol + L-Serine -> CMP + H+ + Phosphatidylserine (dihexadec-9-enoyl, n-C16:1)  (cytosol)
   Genes: k141_393_23
   MetaNetX MNXR103270

32. Phosphatidylserine decarboxylase (n-C16:1) (PSD161), EC 4.1.1.65
   H+ + Phosphatidylserine (dihexadec-9-enoyl, n-C16:1) -> CO2 + Phosphatidylethanolamine (dihexadec-9enoyl, n-C16:1)  (cytosol)
   Genes: k141_393_24
   MetaNetX MNXR103233

33. Phosphatidate phosphatase (n-C16:1) (PAPA161)
   H2O + 1,2-dihexadec-9-enoyl-sn-glycerol 3-phosphate -> 1,2-Diacyl-sn-glycerol (dihexadec-9-enoyl, n-C16:1) + Phosphate  (cytosol)
   Genes: k141_232_97
   MetaNetX MNXR102353

34. Diacylglycerol kinase (n-C16:1) (DAGK161)
   1,2-Diacyl-sn-glycerol (dihexadec-9-enoyl, n-C16:1) + ATP -> ADP + H+ + 1,2-dihexadec-9-enoyl-sn-glycerol 3-phosphate  (cytosol)
   Genes: k141_196_238
   MetaNetX MNXR97097

35. Aldose reductase (acetol) (ALR4x)
   Acetol cytosol + H+ + NADH -> (R)-Propane-1,2-diol + NAD+  (cytosol)
   Genes: k141_87_40
   MetaNetX MNXR95790

36. Glycerol 3 phosphate dehydrogenase  NAD (G3PD1ir), EC 1.1.1.8, 1.1.1.94
   Dihydroxyacetone phosphate + H+ + NADH <-> Glycerol 3-phosphate + NAD+  (cytosol)
   Genes: k141_12_5 or k141_196_77 or k141_366_102
   Rhea 11092, 11093; KEGG R00842; MetaNetX MNXR99876

37. Glycerol-3-phosphate acyltransferase (C12:0) (G3PAT120), EC 2.3.1.15
   Dodecanoyl-ACP (n-C12:0ACP) + Glycerol 3-phosphate -> 1-dodecanoyl-sn-glycerol 3-phosphate + Acyl carrier protein  (cytosol)
   Genes: k141_366_60 or k141_46_52
   MetaNetX MNXR99854

38. Glycerol-3-phosphate acyltransferase (C14:1) (G3PAT141), EC 2.3.1.15
   Glycerol 3-phosphate + Cis-tetradec-7-enoyl-[acyl-carrier protein] (n-C14:1) -> 1-tetradec-7-enoyl-sn-glycerol 3-phosphate + Acyl carrier protein  (cytosol)
   Genes: k141_46_52
   MetaNetX MNXR99856

39. Glycerol-3-phosphate acyltransferase (C16:1) (G3PAT161), EC 2.3.1.15
   Glycerol 3-phosphate + Cis-hexadec-9-enoyl-[acyl-carrier protein] (n-C16:1) -> 1-hexadec-9-enoyl-sn-glycerol 3-phosphate + Acyl carrier protein  (cytosol)
   Genes: k141_366_60 or k141_46_52
   MetaNetX MNXR99859

40. Phosphatidylglycerol synthase (n-C14:0) (PGSA140)
   CDP-1,2-ditetradecanoylglycerol + Glycerol 3-phosphate -> CMP + H+ + Phosphatidylglycerophosphate (ditetradecanoyl, n-C14:0)  (cytosol)
   Genes: k141_196_212
   MetaNetX MNXR102590

41. Phosphatidylglycerol phosphate phosphatase (n-C14:0) (PGPP140)
   H2O + Phosphatidylglycerophosphate (ditetradecanoyl, n-C14:0) -> Phosphatidylglycerol (ditetradecanoyl, n-C14:0) + Phosphate  (cytosol)
   Genes: k141_232_97
   MetaNetX MNXR102561

42. Phosphatidylglycerol synthase (n-C16:0) (PGSA160), EC 2.7.8.5
   CDP-1,2-dihexadecanoylglycerol + Glycerol 3-phosphate -> CMP + H+ + Phosphatidylglycerophosphate (dihexadecanoyl, n-C16:0)  (cytosol)
   Genes: k141_196_212
   MetaNetX MNXR102592

43. Phosphatidylglycerol phosphate phosphatase (n-C16:0) (PGPP160), EC 3.1.3.27
   H2O + Phosphatidylglycerophosphate (dihexadecanoyl, n-C16:0) -> Phosphatidylglycerol (dihexadecanoyl, n-C16:0) + Phosphate  (cytosol)
   Genes: k141_232_97
   MetaNetX MNXR102563

44. Cardiolipin synthase (n-C16:0) (CLPNS160)
   2 Phosphatidylglycerol (dihexadecanoyl, n-C16:0) <-> Cardiolipin (tetrahexadecanoyl, n-C16:0) + Glycerol  (cytosol)
   Genes: k141_3_71 or k141_421_68
   MetaNetX MNXR96784

45. Phosphatidylglycerol synthase (n-C18:0) (PGSA180), EC 2.7.8.5
   CDP-1,2-dioctadecanoylglycerol + Glycerol 3-phosphate -> CMP + H+ + Phosphatidylglycerophosphate (dioctadecanoyl, n-C18:0)  (cytosol)
   Genes: k141_196_212
   MetaNetX MNXR102595

46. Phosphatidylglycerol phosphate phosphatase (n-C18:0) (PGPP180), EC 3.1.3.27
   H2O + Phosphatidylglycerophosphate (dioctadecanoyl, n-C18:0) -> Phosphatidylglycerol (dioctadecanoyl, n-C18:0) + Phosphate  (cytosol)
   Genes: k141_232_97
   MetaNetX MNXR102566

47. Phosphatidylglycerol synthase (n-C18:1) (PGSA181), EC 2.7.8.5
   CDP-1,2-dioctadec-11-enoylglycerol + Glycerol 3-phosphate -> CMP + H+ + Phosphatidylglycerophosphate (dioctadec-11-enoyl, n-C18:1)  (cytosol)
   Genes: k141_196_212
   MetaNetX MNXR102596

48. Phosphatidylglycerol phosphate phosphatase (n-C18:1) (PGPP181), EC 3.1.3.27
   H2O + Phosphatidylglycerophosphate (dioctadec-11-enoyl, n-C18:1) -> Phosphatidylglycerol (dioctadec-11-enoyl, n-C18:1) + Phosphate  (cytosol)
   Genes: k141_232_97
   MetaNetX MNXR102567

49. Glycerophosphodiester phosphodiesterase (Glycerophosphocholine) (GPDDA1), EC 3.1.4.2, 3.1.4.46
   Sn-Glycero-3-phosphocholine + H2O -> Choline + Glycerol 3-phosphate + H+  (cytosol)
   Genes: k141_293_13 or k141_421_25
   Rhea 16061, 16062; KEGG R01030; MetaNetX MNXR100410

50. Glycerophosphodiester phosphodiesterase (Glycerophosphocholine) (GPDDA1pp), EC 3.1.4.2, 3.1.4.46
   Sn-Glycero-3-phosphocholine + H2O -> Choline + Glycerol 3-phosphate + H+  (periplasm)
   Genes: k141_421_25
   Rhea 16061, 16062; KEGG R01030; MetaNetX MNXR100410

51. Glycerophosphodiester phosphodiesterase (Glycerophosphoserine) (GPDDA3), EC 3.1.4.46
   Glycerophosphoserine + H2O -> Glycerol 3-phosphate + H+ + L-Serine  (cytosol)
   Genes: k141_293_13 or k141_421_25
   Rhea 29875, 29876; MetaNetX MNXR100412

52. Glycerophosphodiester phosphodiesterase (Glycerophosphoserine) (GPDDA3pp), EC 3.1.4.46
   Glycerophosphoserine + H2O -> Glycerol 3-phosphate + H+ + L-Serine  (periplasm)
   Genes: k141_421_25
   Rhea 29875, 29876; MetaNetX MNXR100412

53. Glycerophosphodiester phosphodiesterase (Glycerophosphoglycerol) (GPDDA4), EC 3.1.4.46
   Glycerophosphoglycerol + H2O -> Glycerol 3-phosphate + Glycerol + H+  (cytosol)
   Genes: k141_293_13 or k141_421_25
   MetaNetX MNXR100413

54. Glycerophosphodiester phosphodiesterase (Glycerophosphoinositol) (GPDDA5), EC 3.1.4.44
   Sn-Glycero-3-phospho-1-inositol + H2O -> Glycerol 3-phosphate + H+ + Myo-Inositol  (cytosol)
   Genes: k141_293_13 or k141_3_20 or k141_421_25
   Rhea 16501, 16502; KEGG R01193; MetaNetX MNXR100414

55. Glycerophosphodiester phosphodiesterase (Glycerophosphoinositol) (GPDDA5pp), EC 3.1.4.44
   Sn-Glycero-3-phospho-1-inositol + H2O -> Glycerol 3-phosphate + H+ + Myo-Inositol  (periplasm)
   Genes: k141_421_25
   Rhea 16501, 16502; KEGG R01193; MetaNetX MNXR100414

56. Lysophospholipase L2 (2-acylglycerophosphotidate, n-C14:1) (LPLIPAL2A141), EC 3.1.1.5
   2-tetradec-7-enoyl-sn-glycerol 3-phosphate + H2O -> Glycerol 3-phosphate + 2 H+ + Tetradecenoate (n-C14:1)  (cytosol)
   MetaNetX MNXR101164

57. 2-acyl-glycerophospho-ethanolamine acyltransferase (n-C14:1) (2AGPEAT141)
   2-Acyl-sn-glycero-3-phosphoethanolamine (n-C14:1) + ATP + Tetradecenoate (n-C14:1) -> AMP + Phosphatidylethanolamine (ditetradec-7-enoyl, n-C14:1) + Diphosphate  (cytosol)
   Genes: k141_103_26 or k141_390_12 or k141_409_14
   MetaNetX MNXR94759

58. 2-acyl-glycerophospho-glycerol acyltransferase (n-C14:1) (2AGPGAT141)
   2-Acyl-sn-glycero-3-phosphoglycerol (n-C14:1) + ATP + Tetradecenoate (n-C14:1) -> AMP + Phosphatidylglycerol (ditetradec-7-enoyl, n-C14:1) + Diphosphate  (cytosol)
   Genes: k141_103_26 or k141_390_12 or k141_409_14
   MetaNetX MNXR94773

59. Lysophospholipase L2 (2-acylglycerophosphotidate, n-C16:1) (LPLIPAL2A161)
   2-hexadec-9-enoyl-sn-glycerol 3-phosphate + H2O -> Glycerol 3-phosphate + 2 H+ + Hexadecenoate (n-C16:1)  (cytosol)
   MetaNetX MNXR101166

60. 2-acyl-glycerophospho-ethanolamine acyltransferase (n-C16:1) (2AGPEAT161)
   2-Acyl-sn-glycero-3-phosphoethanolamine (n-C16:1) + ATP + Hexadecenoate (n-C16:1) -> AMP + Phosphatidylethanolamine (dihexadec-9enoyl, n-C16:1) + Diphosphate  (cytosol)
   Genes: k141_103_26 or k141_390_12 or k141_409_14
   MetaNetX MNXR94761

61. 2-acyl-glycerophospho-glycerol acyltransferase (n-C16:1) (2AGPGAT161)
   2-Acyl-sn-glycero-3-phosphoglycerol (n-C16:1) + ATP + Hexadecenoate (n-C16:1) -> AMP + Phosphatidylglycerol (dihexadec-9-enoyl, n-C16:1) + Diphosphate  (cytosol)
   Genes: k141_103_26 or k141_390_12 or k141_409_14
   MetaNetX MNXR94775

62. Lysophospholipase L2 (2-acylglycerophosphoethanolamine, n-C16:1) (LPLIPAL2E161)
   2-Acyl-sn-glycero-3-phosphoethanolamine (n-C16:1) + H2O -> Sn-Glycero-3-phosphoethanolamine + H+ + Hexadecenoate (n-C16:1)  (cytosol)
   MetaNetX MNXR101187

63. Glycerophosphodiester phosphodiesterase (Glycerophosphoethanolamine) (GPDDA2), EC 3.1.4.2, 3.1.4.46
   Sn-Glycero-3-phosphoethanolamine + H2O -> Ethanolamine + Glycerol 3-phosphate + H+  (cytosol)
   Genes: k141_293_13 or k141_421_25
   Rhea 29319, 29320; KEGG R01470; MetaNetX MNXR100411

64. Phosphatidylglycerol phosphate phosphatase (periplasm, n-C14:0) (PGPP120pp), EC 3.1.3.27
   H2O + Phosphatidylglycerophosphate (didodecanoyl, n-C12:0) -> Phosphatidylglycerol (didodecanoyl, n-C12:0) + Phosphate  (periplasm)
   Genes: k141_232_97
   MetaNetX MNXR102560

65. Cardiolipin synthase (periplasmic, n-C12:0) (CLPNS120pp)
   2 Phosphatidylglycerol (didodecanoyl, n-C12:0) <-> Cardiolipin (tetradodecanoyl, n-C12:0) + Glycerol  (periplasm)
   Genes: k141_393_42 or k141_421_68 or k141_91_21
   MetaNetX MNXR96781

66. Cardiolipin hydrolase (periplasm, n-C12:0) (CLPNH120pp)
   Cardiolipin (tetradodecanoyl, n-C12:0) + H2O -> H+ + 1,2-didodecanoyl-sn-glycerol 3-phosphate + Phosphatidylglycerol (didodecanoyl, n-C12:0)  (periplasm)
   MetaNetX MNXR96774

67. Phosphatidate phosphatase (periplasmic, n-C12:0) (PAPA120pp)
   H2O + 1,2-didodecanoyl-sn-glycerol 3-phosphate -> 1,2-Diacyl-sn-glycerol (didodecanoyl, n-C12:0) + Phosphate  (periplasm)
   Genes: k141_232_97
   MetaNetX MNXR102347

68. Phospholipase A1 (phosphatidylglycerol, n-C12:0) (periplasm) (PLIPA1G120pp)
   H2O + Phosphatidylglycerol (didodecanoyl, n-C12:0) -> 2-Acyl-sn-glycero-3-phosphoglycerol (n-C12:0) + Dodecanoate (n-C12:0) + H+  (periplasm)
   MetaNetX MNXR102981

69. Phospholipase A2 (phosphatidylglycerol, n-C12:0) (periplasm) (PLIPA2G120pp)
   H2O + Phosphatidylglycerol (didodecanoyl, n-C12:0) -> 1-Acyl-sn-glycero-3-phosphoglycerol (n-C12:0) + Dodecanoate (n-C12:0) + H+  (periplasm)
   MetaNetX MNXR103003

70. Lysophospholipase L1 (2-acylglycerophosphoglycerol, n-C12:0) (periplasm) (LPLIPAL1G120pp)
   1-Acyl-sn-glycero-3-phosphoglycerol (n-C12:0) + H2O -> Dodecanoate (n-C12:0) + Glycerophosphoglycerol + H+  (periplasm)
   MetaNetX MNXR101155

71. Glycerophosphodiester phosphodiesterase (Glycerophosphoglycerol) (GPDDA4pp), EC 3.1.4.46
   Glycerophosphoglycerol + H2O -> Glycerol 3-phosphate + Glycerol + H+  (periplasm)
   Genes: k141_421_25
   MetaNetX MNXR100413

72. Cardiolipin synthase (periplasmic, n-C14:0) (CLPNS140pp)
   2 Phosphatidylglycerol (ditetradecanoyl, n-C14:0) <-> Cardiolipin (tetratetradecanoyl, n-C14:0) + Glycerol  (periplasm)
   Genes: k141_393_42 or k141_421_68 or k141_91_21
   MetaNetX MNXR96782

73. Cardiolipin hydrolase (periplasm, n-C14:0) (CLPNH140pp)
   Cardiolipin (tetratetradecanoyl, n-C14:0) + H2O -> H+ + 1,2-ditetradecanoyl-sn-glycerol 3-phosphate + Phosphatidylglycerol (ditetradecanoyl, n-C14:0)  (periplasm)
   MetaNetX MNXR96775

74. Phosphatidate phosphatase (periplasmic, n-C14:0) (PAPA140pp)
   H2O + 1,2-ditetradecanoyl-sn-glycerol 3-phosphate -> 1,2-Diacyl-sn-glycerol (ditetradecanoyl, n-C14:0) + Phosphate  (periplasm)
   Genes: k141_232_97
   MetaNetX MNXR102348

75. Cardiolipin synthase (periplasmic, n-C14:1) (CLPNS141pp)
   2 Phosphatidylglycerol (ditetradec-7-enoyl, n-C14:1) <-> Cardiolipin (tetratetradec-7-enoyl, n-C14:1) + Glycerol  (periplasm)
   Genes: k141_393_42 or k141_421_68 or k141_91_21
   MetaNetX MNXR96783

76. Cardiolipin hydrolase (periplasm, n-C14:1) (CLPNH141pp)
   Cardiolipin (tetratetradec-7-enoyl, n-C14:1) + H2O -> H+ + 1,2-ditetradec-7-enoyl-sn-glycerol 3-phosphate + Phosphatidylglycerol (ditetradec-7-enoyl, n-C14:1)  (periplasm)
   MetaNetX MNXR96776

77. Phosphatidate phosphatase (periplasmic, n-C14:1) (PAPA141pp)
   H2O + 1,2-ditetradec-7-enoyl-sn-glycerol 3-phosphate -> 1,2-Diacyl-sn-glycerol (ditetradec-7-enoyl, n-C14:1) + Phosphate  (periplasm)
   Genes: k141_232_97
   MetaNetX MNXR102349

78. Phospholipase A1 (phosphatidate, n-C14:1) (periplasm) (PLIPA1A141pp), EC 3.1.1.32
   H2O + 1,2-ditetradec-7-enoyl-sn-glycerol 3-phosphate -> 2-tetradec-7-enoyl-sn-glycerol 3-phosphate + Tetradecenoate (n-C14:1)  (periplasm)
   MetaNetX MNXR102969

79. Phospholipase A1 (phosphatidylglycerol, n-C14:1) (periplasm) (PLIPA1G141pp)
   H2O + Phosphatidylglycerol (ditetradec-7-enoyl, n-C14:1) -> 2-Acyl-sn-glycero-3-phosphoglycerol (n-C14:1) + H+ + Tetradecenoate (n-C14:1)  (periplasm)
   MetaNetX MNXR102983

80. Cardiolipin synthase (periplasmic, n-C16:0) (CLPNS160pp)
   2 Phosphatidylglycerol (dihexadecanoyl, n-C16:0) <-> Cardiolipin (tetrahexadecanoyl, n-C16:0) + Glycerol  (periplasm)
   Genes: k141_393_42 or k141_421_68 or k141_91_21
   MetaNetX MNXR96784

81. Cardiolipin hydrolase (periplasm, n-C16:0) (CLPNH160pp)
   Cardiolipin (tetrahexadecanoyl, n-C16:0) + H2O -> H+ + 1,2-dihexadecanoyl-sn-glycerol 3-phosphate + Phosphatidylglycerol (dihexadecanoyl, n-C16:0)  (periplasm)
   MetaNetX MNXR96777

82. Phosphatidate phosphatase (periplasmic, n-C16:0) (PAPA160pp), EC 3.1.3.4
   H2O + 1,2-dihexadecanoyl-sn-glycerol 3-phosphate -> 1,2-Diacyl-sn-glycerol (dihexadecanoyl, n-C16:0) + Phosphate  (periplasm)
   Genes: k141_232_97
   MetaNetX MNXR102350

83. Cardiolipin synthase (periplasmic, n-C16:1) (CLPNS161pp)
   2 Phosphatidylglycerol (dihexadec-9-enoyl, n-C16:1) <-> Cardiolipin (tetrahexadec-9-enoyl, n-C16:1) + Glycerol  (periplasm)
   Genes: k141_393_42 or k141_421_68 or k141_91_21
   MetaNetX MNXR96786

84. Cardiolipin hydrolase (periplasm, n-C16:1) (CLPNH161pp)
   Cardiolipin (tetrahexadec-9-enoyl, n-C16:1) + H2O -> H+ + 1,2-dihexadec-9-enoyl-sn-glycerol 3-phosphate + Phosphatidylglycerol (dihexadec-9-enoyl, n-C16:1)  (periplasm)
   MetaNetX MNXR96778

85. Phosphatidate phosphatase (periplasmic, n-C16:1) (PAPA161pp)
   H2O + 1,2-dihexadec-9-enoyl-sn-glycerol 3-phosphate -> 1,2-Diacyl-sn-glycerol (dihexadec-9-enoyl, n-C16:1) + Phosphate  (periplasm)
   Genes: k141_232_97
   MetaNetX MNXR102353

86. Phospholipase A1 (phosphatidate, n-C16:1) (periplasm) (PLIPA1A161pp)
   H2O + 1,2-dihexadec-9-enoyl-sn-glycerol 3-phosphate -> 2-hexadec-9-enoyl-sn-glycerol 3-phosphate + Hexadecenoate (n-C16:1)  (periplasm)
   MetaNetX MNXR102971

87. Phospholipase A1 (phosphatidylglycerol, n-C16:1) (periplasm) (PLIPA1G161pp)
   H2O + Phosphatidylglycerol (dihexadec-9-enoyl, n-C16:1) -> 2-Acyl-sn-glycero-3-phosphoglycerol (n-C16:1) + H+ + Hexadecenoate (n-C16:1)  (periplasm)
   MetaNetX MNXR102985

88. Cardiolipin synthase (periplasmic, n-C18:0) (CLPNS180pp)
   2 Phosphatidylglycerol (dioctadecanoyl, n-C18:0) <-> Cardiolipin (tetraoctadecanoyl, n-C18:0) + Glycerol  (periplasm)
   Genes: k141_393_42 or k141_421_68 or k141_91_21
   MetaNetX MNXR96787

89. Cardiolipin hydrolase (periplasm, n-C18:0) (CLPNH180pp)
   Cardiolipin (tetraoctadecanoyl, n-C18:0) + H2O -> H+ + 1,2-dioctadecanoyl-sn-glycerol 3-phosphate + Phosphatidylglycerol (dioctadecanoyl, n-C18:0)  (periplasm)
   MetaNetX MNXR96779

90. Phosphatidate phosphatase (periplasmic, n-C18:0) (PAPA180pp)
   H2O + 1,2-dioctadecanoyl-sn-glycerol 3-phosphate -> 1,2-Diacyl-sn-glycerol (dioctadecanoyl, n-C18:0) + Phosphate  (periplasm)
   Genes: k141_232_97
   MetaNetX MNXR102354

91. Cardiolipin synthase (periplasmic, n-C18:1) (CLPNS181pp)
   2 Phosphatidylglycerol (dioctadec-11-enoyl, n-C18:1) <-> Cardiolipin (tetraoctadec-11-enoyl, n-C18:1) + Glycerol  (periplasm)
   Genes: k141_393_42 or k141_421_68 or k141_91_21
   MetaNetX MNXR96788

92. Cardiolipin hydrolase (periplasm, n-C18:1) (CLPNH181pp)
   Cardiolipin (tetraoctadec-11-enoyl, n-C18:1) + H2O -> H+ + 1,2-dioctadec-11-enoyl-sn-glycerol 3-phosphate + Phosphatidylglycerol (dioctadec-11-enoyl, n-C18:1)  (periplasm)
   MetaNetX MNXR96780

93. Phosphatidate phosphatase (periplasmic, n-C18:1) (PAPA181pp)
   H2O + 1,2-dioctadec-11-enoyl-sn-glycerol 3-phosphate -> 1,2-Diacyl-sn-glycerol (dioctadec-11-enoyl, n-C18:1) + Phosphate  (periplasm)
   Genes: k141_232_97
   MetaNetX MNXR102356

94. Phosphatidylglycerol phosphate phosphatase (periplasm, n-C14:0) (PGPP140pp)
   H2O + Phosphatidylglycerophosphate (ditetradecanoyl, n-C14:0) -> Phosphatidylglycerol (ditetradecanoyl, n-C14:0) + Phosphate  (periplasm)
   Genes: k141_232_97
   MetaNetX MNXR102561

95. Phosphatidylglycerol phosphate phosphatase (periplasm, n-C14:1) (PGPP141pp)
   H2O + Phosphatidylglycerophosphate (ditetradec-7-enoyl, n-C14:1) -> Phosphatidylglycerol (ditetradec-7-enoyl, n-C14:1) + Phosphate  (periplasm)
   Genes: k141_232_97
   MetaNetX MNXR102562

96. Phosphatidylglycerol phosphate phosphatase (periplasm, n-C16:0) (PGPP160pp), EC 3.1.3.27
   H2O + Phosphatidylglycerophosphate (dihexadecanoyl, n-C16:0) -> Phosphatidylglycerol (dihexadecanoyl, n-C16:0) + Phosphate  (periplasm)
   Genes: k141_232_97
   MetaNetX MNXR102563

97. Phosphatidylglycerol phosphate phosphatase (periplasm, n-C16:1) (PGPP161pp), EC 3.1.3.27
   H2O + Phosphatidylglycerophosphate (dihexadec-9-enoyl, n-C16:1) -> Phosphatidylglycerol (dihexadec-9-enoyl, n-C16:1) + Phosphate  (periplasm)
   Genes: k141_232_97
   MetaNetX MNXR102565

98. Phosphatidylglycerol phosphate phosphatase (periplasm, n-C18:0) (PGPP180pp), EC 3.1.3.27
   H2O + Phosphatidylglycerophosphate (dioctadecanoyl, n-C18:0) -> Phosphatidylglycerol (dioctadecanoyl, n-C18:0) + Phosphate  (periplasm)
   Genes: k141_232_97
   MetaNetX MNXR102566

99. Phosphatidylglycerol phosphate phosphatase (periplasm, n-C18:1) (PGPP181pp), EC 3.1.3.27
   H2O + Phosphatidylglycerophosphate (dioctadec-11-enoyl, n-C18:1) -> Phosphatidylglycerol (dioctadec-11-enoyl, n-C18:1) + Phosphate  (periplasm)
   Genes: k141_232_97
   MetaNetX MNXR102567

100. Phospholipase A1 (phosphatidylethanolamine, n-C12:0) (periplasm) (PLIPA1E120pp)
   H2O + Phosphatidylethanolamine (didodecanoyl, n-C12:0) -> 2-Acyl-sn-glycero-3-phosphoethanolamine (n-C12:0) + Dodecanoate (n-C12:0) + H+  (periplasm)
   MetaNetX MNXR102974

101. Phospholipase A1 (phosphatidylethanolamine, n-C14:0) (periplasm) (PLIPA1E140pp)
   H2O + Phosphatidylethanolamine (ditetradecanoyl, n-C14:0) -> 2-Acyl-sn-glycero-3-phosphoethanolamine (n-C14:0) + H+ + Tetradecanoate (n-C14:0)  (periplasm)
   MetaNetX MNXR102975

102. Phospholipase A1 (phosphatidylethanolamine, n-C14:1) (periplasm) (PLIPA1E141pp)
   H2O + Phosphatidylethanolamine (ditetradec-7-enoyl, n-C14:1) -> 2-Acyl-sn-glycero-3-phosphoethanolamine (n-C14:1) + H+ + Tetradecenoate (n-C14:1)  (periplasm)
   MetaNetX MNXR102976

103. Phospholipase A1 (phosphatidylethanolamine, n-C16:0) (periplasm) (PLIPA1E160pp), EC 3.1.1.32
   H2O + Phosphatidylethanolamine (dihexadecanoyl, n-C16:0) -> 2-Acyl-sn-glycero-3-phosphoethanolamine (n-C16:0) + H+ + Hexadecanoate (n-C16:0)  (periplasm)
   MetaNetX MNXR102977

104. Phospholipase A1 (phosphatidylethanolamine, n-C16:1) (periplasm) (PLIPA1E161pp)
   H2O + Phosphatidylethanolamine (dihexadec-9enoyl, n-C16:1) -> 2-Acyl-sn-glycero-3-phosphoethanolamine (n-C16:1) + H+ + Hexadecenoate (n-C16:1)  (periplasm)
   MetaNetX MNXR102978

105. Phospholipase A1 (phosphatidylethanolamine, n-C18:0) (periplasm) (PLIPA1E180pp), EC 3.1.1.32
   H2O + Phosphatidylethanolamine (dioctadecanoyl, n-C18:0) -> 2-Acyl-sn-glycero-3-phosphoethanolamine (n-C18:0) + H+ + Octadecanoate (n-C18:0)  (periplasm)
   MetaNetX MNXR102979

106. Phospholipase A1 (phosphatidylethanolamine, n-C18:1) (periplasm) (PLIPA1E181pp)
   H2O + Phosphatidylethanolamine (dioctadec-11-enoyl, n-C18:1) -> 2-Acyl-sn-glycero-3-phosphoethanolamine (n-C18:1) + H+ + Octadecenoate (n-C18:1)  (periplasm)
   MetaNetX MNXR102980

107. Phospholipase A2 (phosphatidylethanolamine, n-C12:0) (periplasm) (PLIPA2E120pp)
   H2O + Phosphatidylethanolamine (didodecanoyl, n-C12:0) -> 1-Acyl-sn-glycero-3-phosphoethanolamine (n-C12:0) + Dodecanoate (n-C12:0) + H+  (periplasm)
   MetaNetX MNXR102996

108. Lysophospholipase L1 (2-acylglycerophosphoethanolamine, n-C12:0) (periplasm) (LPLIPAL1E120pp)
   1-Acyl-sn-glycero-3-phosphoethanolamine (n-C12:0) + H2O -> Dodecanoate (n-C12:0) + Sn-Glycero-3-phosphoethanolamine + H+  (periplasm)
   MetaNetX MNXR101148

109. Glycerophosphodiester phosphodiesterase (Glycerophosphoethanolamine) (GPDDA2pp), EC 3.1.4.2, 3.1.4.46
   Sn-Glycero-3-phosphoethanolamine + H2O -> Ethanolamine + Glycerol 3-phosphate + H+  (periplasm)
   Genes: k141_421_25
   Rhea 29319, 29320; KEGG R01470; MetaNetX MNXR100411

110. Sulfite reductase (SO3R)
   5 H+ + 3 NADH + Sulfite -> 3 H2O + Hydrogen sulfide + 3 NAD+  (cytosol)
   Genes: k141_345_21 and k141_345_22 and k141_345_23
   KEGG R10146; MetaNetX MNXR104457

111. Diacylglycerol kinase (n-C14:0) (DAGK140)
   1,2-Diacyl-sn-glycerol (ditetradecanoyl, n-C14:0) + ATP -> ADP + H+ + 1,2-ditetradecanoyl-sn-glycerol 3-phosphate  (cytosol)
   Genes: k141_196_238
   MetaNetX MNXR97092

112. CDP-diacylglycerol synthetase (n-C14:0) (DASYN140), EC 2.7.7.41
   CTP + H+ + 1,2-ditetradecanoyl-sn-glycerol 3-phosphate -> CDP-1,2-ditetradecanoylglycerol + Diphosphate  (cytosol)
   Genes: k141_393_58 or k141_87_20
   MetaNetX MNXR97155

113. Phosphatidate phosphatase (n-C14:0) (PAPA140)
   H2O + 1,2-ditetradecanoyl-sn-glycerol 3-phosphate -> 1,2-Diacyl-sn-glycerol (ditetradecanoyl, n-C14:0) + Phosphate  (cytosol)
   Genes: k141_232_97
   MetaNetX MNXR102348

114. Diacylglycerol kinase (n-C16:0) (DAGK160), EC 2.7.1.107
   1,2-Diacyl-sn-glycerol (dihexadecanoyl, n-C16:0) + ATP -> ADP + H+ + 1,2-dihexadecanoyl-sn-glycerol 3-phosphate  (cytosol)
   Genes: k141_196_238
   MetaNetX MNXR97094

115. CDP-diacylglycerol synthetase (n-C16:0) (DASYN160), EC 2.7.7.41
   CTP + H+ + 1,2-dihexadecanoyl-sn-glycerol 3-phosphate -> CDP-1,2-dihexadecanoylglycerol + Diphosphate  (cytosol)
   Genes: k141_393_58 or k141_87_20
   MetaNetX MNXR97157

116. Phosphatidate phosphatase (n-C16:0) (PAPA160), EC 3.1.3.4
   H2O + 1,2-dihexadecanoyl-sn-glycerol 3-phosphate -> 1,2-Diacyl-sn-glycerol (dihexadecanoyl, n-C16:0) + Phosphate  (cytosol)
   Genes: k141_232_97
   MetaNetX MNXR102350

117. Diacylglycerol kinase (n-C18:0) (DAGK180)
   1,2-Diacyl-sn-glycerol (dioctadecanoyl, n-C18:0) + ATP -> ADP + H+ + 1,2-dioctadecanoyl-sn-glycerol 3-phosphate  (cytosol)
   Genes: k141_196_238
   MetaNetX MNXR97098

118. CDP-diacylglycerol synthetase (n-C18:0) (DASYN180), EC 2.7.7.41
   CTP + H+ + 1,2-dioctadecanoyl-sn-glycerol 3-phosphate -> CDP-1,2-dioctadecanoylglycerol + Diphosphate  (cytosol)
   Genes: k141_393_58 or k141_87_20
   MetaNetX MNXR97160

119. Phosphatidate phosphatase (n-C18:0) (PAPA180)
   H2O + 1,2-dioctadecanoyl-sn-glycerol 3-phosphate -> 1,2-Diacyl-sn-glycerol (dioctadecanoyl, n-C18:0) + Phosphate  (cytosol)
   Genes: k141_232_97
   MetaNetX MNXR102354

120. Diacylglycerol kinase (n-C18:1) (DAGK181)
   1,2-Diacyl-sn-glycerol (dioctadec-11-enoyl, n-C18:1) + ATP -> ADP + H+ + 1,2-dioctadec-11-enoyl-sn-glycerol 3-phosphate  (cytosol)
   Genes: k141_196_238
   MetaNetX MNXR97100

121. CDP-diacylglycerol synthetase (n-C18:1) (DASYN181), EC 2.7.7.41
   CTP + H+ + 1,2-dioctadec-11-enoyl-sn-glycerol 3-phosphate -> CDP-1,2-dioctadec-11-enoylglycerol + Diphosphate  (cytosol)
   Genes: k141_393_58 or k141_87_20
   MetaNetX MNXR97161

122. Phosphatidate phosphatase (n-C18:1) (PAPA181)
   H2O + 1,2-dioctadec-11-enoyl-sn-glycerol 3-phosphate -> 1,2-Diacyl-sn-glycerol (dioctadec-11-enoyl, n-C18:1) + Phosphate  (cytosol)
   Genes: k141_232_97
   MetaNetX MNXR102356

Genes: k141_103_26, k141_390_12, k141_409_14, k141_366_60, k141_46_52, k141_366_127, k141_77_8, k141_87_40, k141_196_231, k141_393_42, k141_421_68, k141_91_21, k141_3_71, k141_196_238, k141_393_58, k141_87_20, k141_12_5, k141_196_77, k141_366_102, k141_293_13, k141_421_25, k141_3_20, k141_232_97, k141_196_212, k141_393_24, k141_393_23, k141_345_21, k141_345_22, k141_345_23